Nucleotide metabolism - Flavobacterium sp. CFS9
KEGG pathway flq01232
Organism: Flavobacterium sp. CFS9 (Prokaryotes > Bacteria > Bacteroidota > Flavobacterium)
The steps and any description are KEGG's general ones. This genome's genes are matched to them by orthology.
Only part of this genome's gene assignments is listed here.
Class: Pathway map

## Guanine ribonucleotide degradation, GMP => Urate (module M00959, partly present)
1) GMP => Guanosine. GMP + H2O <=> Guanosine + Orthophosphate (R01227, EC 3.1.3.5). Catalysed by 5'/3'-nucleotidase: surE (CFS9_19770).
2) Guanosine <=> Guanine. Guanosine + Orthophosphate <=> Guanine + alpha-D-Ribose 1-phosphate (R02147, EC 2.4.2.1). Catalysed by purine-nucleoside phosphorylase: deoD (CFS9_35230).
3) Guanine => Xanthine. Reaction R01676.
4) Xanthine => Urate. Reaction R02103 or R02107.

## Further reactions
dUTP => dUMP. dUTP + H2O <=> dUMP + Diphosphate (R02100, EC 3.6.1.23). Catalysed by dUTP diphosphatase: dut (CFS9_16490).
IMP => Inosine. IMP + H2O <=> Inosine + Orthophosphate (R01126, EC 3.1.3.5). Catalysed by 5'/3'-nucleotidase: surE.
AMP => Adenosine. AMP + H2O <=> Adenosine + Orthophosphate (R00183, EC 3.1.3.5). Catalysed by 5'/3'-nucleotidase: surE.
Inosine <=> Hypoxanthine. Inosine + Orthophosphate <=> Hypoxanthine + alpha-D-Ribose 1-phosphate (R01863, EC 2.4.2.1). Catalysed by purine-nucleoside phosphorylase: deoD.
N6-(1,2-Dicarboxyethyl)-AMP => AMP. N6-(1,2-Dicarboxyethyl)-AMP <=> Fumarate + AMP (R01083, EC 4.3.2.2). Catalysed by adenylosuccinate lyase: purB (CFS9_05880).
Xanthosine 5'-phosphate => GMP. ATP + Xanthosine 5'-phosphate + Ammonia <=> AMP + Diphosphate + GMP (R01230, EC 6.3.5.2). Catalysed by GMP synthase (glutamine-hydrolysing): guaA (CFS9_29750).
Xanthosine 5'-phosphate => GMP. ATP + Xanthosine 5'-phosphate + L-Glutamine + H2O <=> AMP + Diphosphate + GMP + L-Glutamate (R01231, EC 6.3.5.2). Catalysed by GMP synthase (glutamine-hydrolysing): guaA.
UMP <=> UDP. ATP + UMP <=> ADP + UDP (R00158, EC 2.7.4.22). Catalysed by uridylate kinase: pyrH (CFS9_11720).
Hypoxanthine => IMP. IMP + Diphosphate <=> Hypoxanthine + 5-Phospho-alpha-D-ribose 1-diphosphate (R01132, EC 2.4.2.8). Catalysed by hypoxanthine phosphoribosyltransferase: hpt (CFS9_10300).
dGMP => Deoxyguanosine. dGMP + H2O <=> Deoxyguanosine + Orthophosphate (R01968, EC 3.1.3.5). Catalysed by 5'/3'-nucleotidase: surE.
Deoxyguanosine <=> Guanine. Deoxyguanosine + Orthophosphate <=> Guanine + 2-Deoxy-D-ribose 1-phosphate (R01969, EC 2.4.2.1). Catalysed by purine-nucleoside phosphorylase: deoD.
Guanine => GMP. GMP + Diphosphate <=> Guanine + 5-Phospho-alpha-D-ribose 1-diphosphate (R01229, EC 2.4.2.8). Catalysed by hypoxanthine phosphoribosyltransferase: hpt.
Uracil => UMP. UMP + Diphosphate <=> Uracil + 5-Phospho-alpha-D-ribose 1-diphosphate (R00966, EC 2.4.2.9). Catalysed by uracil phosphoribosyltransferase: upp (CFS9_16290).
UMP => Uridine. UMP + H2O <=> Uridine + Orthophosphate (R00963, EC 3.1.3.5). Catalysed by 5'/3'-nucleotidase: surE.
Uridine => UMP. ATP + Uridine <=> ADP + UMP (R00964, EC 2.7.1.48). Catalysed by uridine kinase: udk (CFS9_06460).
Uridine => UMP. GTP + Uridine <=> GDP + UMP (R00968, EC 2.7.1.48). Catalysed by uridine kinase: udk.
CMP => Cytidine. CMP + H2O <=> Cytidine + Orthophosphate (R00511, EC 3.1.3.5). Catalysed by 5'/3'-nucleotidase: surE.
Cytidine => CMP. ATP + Cytidine <=> ADP + CMP (R00513, EC 2.7.1.48). Catalysed by uridine kinase: udk.
CMP <=> CDP. ATP + CMP <=> ADP + CDP (R00512, EC 2.7.4.25). Catalysed by CMP/dCMP kinase: cmk (CFS9_38470).
Cytidine => CMP. GTP + Cytidine <=> GDP + CMP (R00517, EC 2.7.1.48). Catalysed by uridine kinase: udk.
Cytidine => Uridine. Cytidine + H2O <=> Uridine + Ammonia (R01878, EC 3.5.4.5). Catalysed by cytidine deaminase: cdd (CFS9_21060).
dUMP => Deoxyuridine. dUMP + H2O <=> Deoxyuridine + Orthophosphate (R02102, EC 3.1.3.5). Catalysed by 5'/3'-nucleotidase: surE.
dCMP => Deoxycytidine. dCMP + H2O <=> Deoxycytidine + Orthophosphate (R01664, EC 3.1.3.5). Catalysed by 5'/3'-nucleotidase: surE.
dCMP <=> dCDP. ATP + dCMP <=> ADP + dCDP (R01665, EC 2.7.4.25). Catalysed by CMP/dCMP kinase: cmk.
Deoxycytidine => Deoxyuridine. Deoxycytidine + H2O <=> Deoxyuridine + Ammonia (R02485, EC 3.5.4.5). Catalysed by cytidine deaminase: cdd.
dTMP => Thymidine. dTMP + H2O <=> Thymidine + Orthophosphate (R01569, EC 3.1.3.5). Catalysed by 5'/3'-nucleotidase: surE.
Adenosine <=> Adenine. Adenosine + Orthophosphate <=> Adenine + alpha-D-Ribose 1-phosphate (R01561, EC 2.4.2.1). Catalysed by purine-nucleoside phosphorylase: deoD.
Xanthine => Xanthosine 5'-phosphate. Xanthosine 5'-phosphate + Diphosphate <=> Xanthine + 5-Phospho-alpha-D-ribose 1-diphosphate (R02142, EC 2.4.2.8). Catalysed by hypoxanthine phosphoribosyltransferase: hpt.
Xanthosine 5'-phosphate => Xanthosine. Xanthosine 5'-phosphate + H2O <=> Xanthosine + Orthophosphate (R02719, EC 3.1.3.5). Catalysed by 5'/3'-nucleotidase: surE.
Xanthosine <=> Xanthine. Xanthosine + Orthophosphate <=> Xanthine + alpha-D-Ribose 1-phosphate (R02297, EC 2.4.2.1). Catalysed by purine-nucleoside phosphorylase: deoD.
2'-Deoxyinosine 5'-phosphate => Deoxyinosine. 2'-Deoxyinosine 5'-phosphate + H2O <=> Deoxyinosine + Orthophosphate (R12958, EC 3.1.3.5). Catalysed by 5'/3'-nucleotidase: surE.
Deoxyinosine <=> Hypoxanthine. Deoxyinosine + Orthophosphate <=> Hypoxanthine + 2-Deoxy-D-ribose 1-phosphate (R02748, EC 2.4.2.1). Catalysed by purine-nucleoside phosphorylase: deoD.
dAMP => Deoxyadenosine. dAMP + H2O <=> Deoxyadenosine + Orthophosphate (R02088, EC 3.1.3.5). Catalysed by 5'/3'-nucleotidase: surE.
Deoxyadenosine <=> Adenine. Deoxyadenosine + Orthophosphate <=> Adenine + 2-Deoxy-D-ribose 1-phosphate (R02557, EC 2.4.2.1). Catalysed by purine-nucleoside phosphorylase: deoD.

## Modules complete in this genome
Adenine ribonucleotide biosynthesis, IMP => ADP,ATP (M00049)
